NT5024 (franciscozorrilla/melanie_screen_GEMs): Lipopolysaccharide Biosynthesis / Recycling
Organism: an organism or community that the file does not name
41 reactions and 9 genes.
The model file names no subsystems; reactions are grouped by the subsystem or pathway that their identifiers have in BiGG, VMH, KEGG or MetaCyc, so a group may be only a fragment of its pathway.

1. KDO(2)-lipid IV A transport via ABC system (periplasm to extracellular)
   ATP [cytosol] + H2O [cytosol] + KDO(2)-lipid IV(A) [periplasm] → ADP [cytosol] + H+ [cytosol] + Phosphate [cytosol] + KDO(2)-lipid IV(A) [extracellular space]
   Genes: NZ_CP089331_1_176 or NZ_CP089331_1_2493

2. 3-deoxy -D-manno-octulosonic -acid 8-phosphate synthase, EC 2.5.1.55
   D-Arabinose 5-phosphate + H2O + Phosphoenolpyruvate → 3-Deoxy-D-manno-octulosonate 8-phosphate + Phosphate  (cytosol)

3. 3-deoxy-manno-octulosonate-8-phosphatase, EC 3.1.3.45
   H2O + 3-Deoxy-D-manno-octulosonate 8-phosphate → 3-Deoxy-D-manno-2-octulosonate + Phosphate  (cytosol)

4. Sedoheptulose 7-phosphate isomerase, EC 5.3.1.28
   Sedoheptulose 7-phosphate → D-Glycero-D-manno-heptose 7-phosphate  (cytosol)

5. D-glycero-D-manno-heptose 7-phosphate kinase
   ATP + D-Glycero-D-manno-heptose 7-phosphate → ADP + D-Glycero-D-manno-heptose 1,7-bisphosphate + H+  (cytosol)
   Genes: NZ_CP089331_1_1927 or NZ_CP089331_1_2663

6. D-glycero-D-manno-heptose 1,7-bisphosphate phosphatase
   D-Glycero-D-manno-heptose 1,7-bisphosphate + H2O → D-Glycero-D-manno-heptose 1-phosphate + Phosphate  (cytosol)

7. D-glycero-D-manno-hepose 1-phosphate adenyltransferase, EC 2.7.7.70
   ATP + D-Glycero-D-manno-heptose 1-phosphate + H+ → ADP-D-glycero-D-manno-heptose + Diphosphate  (cytosol)
   Genes: NZ_CP089331_1_1927 or NZ_CP089331_1_2663

8. ADP-D-glycero-D-manno-heptose epimerase, EC 5.1.3.20
   ADP-D-glycero-D-manno-heptose → ADP-L-glycero-D-manno-heptose  (cytosol)
   Genes: NZ_CP089331_1_629

9. Heptosyltransferase I (LPS core synthesis), EC 2.4
   ADP-L-glycero-D-manno-heptose + KDO(2)-lipid (A) → ADP + H+ + Heptosyl-kdo2-lipidA  (cytosol)

10. Heptosyltransferase II (LPS core synthesis), EC 2
   ADP-L-glycero-D-manno-heptose + Heptosyl-kdo2-lipidA → ADP + H+ + Heptosyl-heptosyl-kdo2-lipidA  (cytosol)

11. Glucosyltransferase (LPS core synthesis) (glucosyl-(1->4Hep1)-heptosyl-(1->3)-heptosyl-(1->5)-kdo2-lipidA)
   Heptosyl-heptosyl-kdo2-lipidA + UDPglucose → H+ + UDP + Glucosyl-heptosyl-heptosyl-kdo2-lipidA  (cytosol)

12. Heptosyltransferase (LPS core synthesis) (heptosyl-(1->3Hep2)-glucosyl-(1->4Hep1)-heptosyl-(1->3)-heptosyl-(1->5)-kdo2-lipidA)
   ADP-L-glycero-D-manno-heptose + Glucosyl-heptosyl-heptosyl-kdo2-lipidA → ADP + H+ + Heptosyl-glucosyl-heptosyl-heptosyl-kdo2-lipidA  (cytosol)

13. Geobacter metallireucens modelified lipid A transport via ABC system (periplasm)
   ATP [cytosol] + H2O [cytosol] + Heptosyl-glucosyl-heptosyl-heptosyl-kdo2-lipidA [cytosol] → ADP [cytosol] + H+ [cytosol] + Phosphate [cytosol] + Heptosyl-glucosyl-heptosyl-heptosyl-kdo2-lipidA [periplasm]
   Genes: NZ_CP089331_1_1184

14. 4-amino-4-deoxy-L-arabinotransferase (LPS lipid A modification, periplasmic face of membrane))
   Undecaprenyl phosphate-4-amino-4-deoxy-L-arabinose + Heptosyl-glucosyl-heptosyl-heptosyl-kdo2-lipidA → Undecaprenyl phosphate + 4-Amino-4-deoxy-L-arabinose modified core oligosaccharide lipid A (G. metallireducens, variant 1)  (periplasm)

15. G. metallireducens core lipid A transport via ABC system (periplasm to extracellular)
   ATP [cytosol] + H2O [cytosol] + 4-Amino-4-deoxy-L-arabinose modified core oligosaccharide lipid A (G. metallireducens, variant 1) [periplasm] → ADP [cytosol] + H+ [cytosol] + Phosphate [cytosol] + 4-Amino-4-deoxy-L-arabinose modified core oligosaccharide lipid A (G. metallireducens, variant 1) [extracellular space]
   Genes: NZ_CP089331_1_176

16. Undecaprenyl phosphate transport (cytoplasm to periplasm)
   Undecaprenyl phosphate [periplasm] → Undecaprenyl phosphate [cytosol]

17. Galactosyltransferase LPS O antigen biosynthesis
   Undecaprenyl phosphate + UDPgalactose → UMP + Undecaprenyl-diphosphate-galactose  (cytosol)

18. Rhamnosyl transferase LPS O antigen biosynthesis
   DTDP-L-rhamnose + Undecaprenyl-diphosphate-galactose → DTDP + H+ + Undecaprenyl-diphosphate-galactose-rhamnose  (cytosol)

19. Mannosyl transferase LPS O antigen biosynthesis
   GDP-D-mannose + Undecaprenyl-diphosphate-galactose-rhamnose → GDP + H+ + Undecaprenyl-diphosphate-galactose-rhamnose-mannose  (cytosol)

20. Abequosyl transferase LPS O antigen biosynthesis
   Undecaprenyl-diphosphate-galactose-rhamnose-mannose + CDP-abequose → CDP + H+ + Undecaprenyl diphosphate galactose-rhamnose-mannose-abequose  (cytosol)

21. UDP-N-acetylglucosamine acyltransferase, EC 2.3.1.129
   (R)-3-Hydroxytetradecanoyl-[acyl-carrier protein] + UDP-N-acetyl-D-glucosamine ⇌ Acyl carrier protein + UDP-3-O-(3-hydroxytetradecanoyl)-N-acetylglucosamine  (cytosol)
   Genes: NZ_CP089331_1_1889

22. UDP-3-O-acetylglucosamine deacetylase, EC 3.5.1.108
   H2O + UDP-3-O-(3-hydroxytetradecanoyl)-N-acetylglucosamine → Acetate + UDP-3-O-(3-hydroxytetradecanoyl)-D-glucosamine  (cytosol)

23. UDP-3-O-(3-hydroxymyristoyl)glucosamine acyltransferase, EC 2.3.1.191
   (R)-3-Hydroxytetradecanoyl-[acyl-carrier protein] + UDP-3-O-(3-hydroxytetradecanoyl)-D-glucosamine → Acyl carrier protein + H+ + UDP-2,3-bis(3-hydroxytetradecanoyl)glucosamine  (cytosol)

24. Lipid A disaccaride synthase, EC 2.4.1.182
   2,3-Bis(3-hydroxytetradecanoyl)-beta-D-glucosaminyl 1-phosphate + UDP-2,3-bis(3-hydroxytetradecanoyl)glucosamine → H+ + Lipid A Disaccharide + UDP  (cytosol)

25. Tetraacyldisaccharide 4'kinase, EC 2.7.1.130
   ATP + Lipid A Disaccharide → ADP + H+ + 2,3,2'3'-Tetrakis(beta-hydroxymyristoyl)-D-glucosaminyl-1,6-beta-D-glucosamine 1,4'-bisphosphate  (cytosol)

26. 3-deoxy-D-manno-octulosonic acid transferase, EC 2.4.99.12
   CMP-3-deoxy-D-manno-octulosonate + 2,3,2'3'-Tetrakis(beta-hydroxymyristoyl)-D-glucosaminyl-1,6-beta-D-glucosamine 1,4'-bisphosphate → CMP + H+ + KDO-lipid IV(A)  (cytosol)

27. 3-deoxy-D-manno-octulosonic acid transferase, EC 2.4.99.13
   CMP-3-deoxy-D-manno-octulosonate + KDO-lipid IV(A) → CMP + H+ + KDO(2)-lipid IV(A)  (cytosol)

28. Endotoxin Synthesis (lauroyl transferase), EC 2.3.1.241
   Dodecanoyl-ACP (n-C12:0ACP) + KDO(2)-lipid IV(A) → Acyl carrier protein + KDO(2)-lipid IV(A) with laurate  (cytosol)

29. Endotoxin Synthesis (myristoyl transferase), EC 2.3.1.243
   KDO(2)-lipid IV(A) with laurate + Myristoyl-ACP (n-C14:0ACP) → Acyl carrier protein + KDO(2)-lipid (A)  (cytosol)

30. Lipid A transport via ABC system (periplasm)
   ATP [cytosol] + H2O [cytosol] + KDO(2)-lipid (A) [cytosol] → ADP [cytosol] + H+ [cytosol] + Phosphate [cytosol] + KDO(2)-lipid (A) [periplasm]
   Genes: NZ_CP089331_1_1184

31. Lipid A transport via ABC system (periplasm to extracellular)
   ATP [cytosol] + H2O [cytosol] + KDO(2)-lipid (A) [periplasm] → ADP [cytosol] + H+ [cytosol] + Phosphate [cytosol] + KDO(2)-lipid (A) [extracellular space]
   Genes: NZ_CP089331_1_176 or NZ_CP089331_1_2493

32. Phosphoethanolamine transferase (c-C16:1)
   KDO(2)-lipid (A) + Phosphatidylethanolamine (dihexadec-9enoyl, n-C16:1) → 1,2-Diacyl-sn-glycerol (dihexadec-9-enoyl, n-C16:1) + Phosphoethanolamine KDO(2)-lipid (A)  (periplasm)

33. Phosphoethanolamine lipid A transport via ABC system (periplasm to extracellular)
   ATP [cytosol] + H2O [cytosol] + Phosphoethanolamine KDO(2)-lipid (A) [periplasm] → ADP [cytosol] + H+ [cytosol] + Phosphate [cytosol] + Phosphoethanolamine KDO(2)-lipid (A) [extracellular space]
   Genes: NZ_CP089331_1_2493

34. Endotoxin Synthesis (palmitoleoyl ACP)
   Cis-hexadec-9-enoyl-[acyl-carrier protein] (n-C16:1) + KDO(2)-lipid IV(A) → Acyl carrier protein + KDO(2)-lipid IV(A) with palmitoleoyl  (cytosol)

35. Endotoxin Synthesis (myristoyl transferase)
   KDO(2)-lipid IV(A) with palmitoleoyl + Myristoyl-ACP (n-C14:0ACP) → Acyl carrier protein + Cold adapted KDO(2)-lipid (A)  (cytosol)

36. Lipid (cold) A transport via ABC system (periplasm)
   ATP [cytosol] + H2O [cytosol] + Cold adapted KDO(2)-lipid (A) [cytosol] → ADP [cytosol] + H+ [cytosol] + Phosphate [cytosol] + Cold adapted KDO(2)-lipid (A) [periplasm]
   Genes: NZ_CP089331_1_1184

37. Cold lipid A transport via ABC system (periplasm to extracellular)
   ATP [cytosol] + H2O [cytosol] + Cold adapted KDO(2)-lipid (A) [periplasm] → ADP [cytosol] + H+ [cytosol] + Phosphate [cytosol] + Cold adapted KDO(2)-lipid (A) [extracellular space]
   Genes: NZ_CP089331_1_2493

38. UDP-sugar hydrolase, EC 3.6.1.54
   H2O + UDP-2,3-bis(3-hydroxytetradecanoyl)glucosamine → 2 H+ + 2,3-Bis(3-hydroxytetradecanoyl)-beta-D-glucosaminyl 1-phosphate + UMP  (cytosol)

39. UDP-glucuronate C-4'' decarboxylase, EC 1.1.1.305
   Nicotinamide adenine dinucleotide + UDP-D-glucuronate → CO2 + Nicotinamide adenine dinucleotide - reduced + UDP-4-keto-pyranose  (cytosol)

40. UDP-4''-ketopentose:UDP-4-amino-4-deoxy-L-arabinose aminotransferase, EC 2.6.1.87
   L-Glutamate + UDP-4-keto-pyranose ⇌ 2-Oxoglutarate + Uridine 5''-diphospho-{beta}-4-deoxy-4-amino-L-arabinose  (cytosol)
   Genes: NZ_CP089331_1_1918 or NZ_CP089331_1_2241

41. Transport (cytoplasm to periplasm)
   Undecaprenyl phosphate-4-amino-4-deoxy-L-arabinose [cytosol] → Undecaprenyl phosphate-4-amino-4-deoxy-L-arabinose [periplasm]

Genes: NZ_CP089331_1_629, NZ_CP089331_1_2493, NZ_CP089331_1_1184, NZ_CP089331_1_176, NZ_CP089331_1_1927, NZ_CP089331_1_2663, NZ_CP089331_1_1889, NZ_CP089331_1_1918, NZ_CP089331_1_2241